One subsystem of metacyc_16_0_correct_with_REVERSE (sthiele/pyasp), a genome-scale metabolic model of an organism or community that the file does not name: 6 reactions.
The model file names no subsystems; reactions are grouped by the subsystem or pathway that their identifiers have in BiGG, VMH, KEGG or MetaCyc, so a group may be only a fragment of its pathway.

reaction | equation | compartment | EC | gene rule | PMID
rxn07331 | H+: H + homogentisate: C8H7O4 + phytyl diphosphate: C20H39O7P2 → 2-methyl-6-phytyl-1,4-benzoquinol: C27H46O2 + CO2: CO2 + diphosphate: HO7P2 | CCO-CYTOSOL | - | - | -
rxn07334 | 2-methyl-6-phytyl-1,4-benzoquinol: C27H46O2 → delta-tocopherol: C27H46O2 | CCO-CYTOSOL | - | - | -
rxn07335 | delta-tocopherol: C27H46O2 + S-adenosyl-L-methionine: C15H23N6O5S → H+: H + beta-tocopherol: C28H48O2 + S-adenosyl-L-homocysteine: C14H20N6O5S | CCO-CYTOSOL | - | - | -
rxn07332 | 2-methyl-6-phytyl-1,4-benzoquinol: C27H46O2 + S-adenosyl-L-methionine: C15H23N6O5S → H+: H + 2,3-dimethyl-6-phytyl-1,4-benzoquinol: C28H48O2 + S-adenosyl-L-homocysteine: C14H20N6O5S | CCO-CYTOSOL | - | - | -
rxn07333 | 2,3-dimethyl-6-phytyl-1,4-benzoquinol: C28H48O2 → gamma-tocopherol: C28H48O2 | CCO-CYTOSOL | - | - | -
S-adenosyl-L-methionine:gamma-tocopherol 5-O-methyltransferase | gamma-tocopherol: C28H48O2 + S-adenosyl-L-methionine: C15H23N6O5S → H+: H + S-adenosyl-L-homocysteine: C14H20N6O5S + alpha-tocopherol: C29H50O2 | CCO-CYTOSOL | - | - | -

Subsystem: vitamin E biosynthesis (tocopherols)